faecalibacterium_taiwanense (brovolia/bacmodel): vancomycin resistance II
Organism: Faecalibacterium taiwanense
6 reactions and 1 gene.

- L-Glutamine <=> D-Glutamine in the cytosol. glutamine racemase (EC 5.1.1.10, 5.1.1.1), encoded by scaffold5_size311984_6.
- L-Serine <=> D-Serine in the cytosol. serine racemase (EC 5.1.1.10, 5.1.1.1), encoded by scaffold5_size311984_6.
- Ornithine <=> D-Ornithine in the cytosol. ornithine racemase (EC 5.1.1.10, 5.1.1.1), encoded by scaffold5_size311984_6.
- L-Cysteine <=> D-Cysteine in the cytosol. 2-Amino-3-mercaptopropionic acid racemase (EC 5.1.1.10, 5.1.1.1), encoded by scaffold5_size311984_6.
- L-Amino acid <=> D-Amino acid in the cytosol. amino-acid racemase (EC 5.1.1.10, 5.1.1.1), encoded by scaffold5_size311984_6.
- H2O + Ala-Ala => 2 D-Alanine in the cytosol. D-Ala-D-Ala dipeptidase (EC 3.4.13.22), no gene assigned.